Lactobacillus_delbrueckii_subsp_bulgaricus_ATCC_BAA_365 (opencobra/cobratoolbox): Peptide metabolism
Organism: Lactobacillus delbrueckii
18 reactions and 2 genes.

1. Hydrolysis of L-alanyl-L-aspartate (ALAASP1c)
   Water + L-alanyl-L-aspartate <-> L-aspartate(1-) + L-alanine  (cytosol)
   Genes: 321956.5.peg.1150 or 321956.5.peg.440

2. Hydrolysis of L-alanyl-L-glutamine (ALAGLN1c)
   Water + L-alanyl-L-glutamine <-> L-alanine + L-glutamine  (cytosol)
   Genes: 321956.5.peg.1150 or 321956.5.peg.440

3. Hydrolysis of L-alanyl-L-glutamate (ALAGLU1c)
   Water + L-alanyl-L-glutamate <-> L-glutamate(1-) + L-alanine  (cytosol)
   Genes: 321956.5.peg.1150 or 321956.5.peg.440

4. Hydrolysis of L-alanylglycine (ALAGLY1c)
   Water + L-alanylglycine <-> L-alanine + Glycine  (cytosol)
   Genes: 321956.5.peg.1150 or 321956.5.peg.440

5. Hydrolysis of L-alanyl-L-histidine (ALAHIS1c)
   Water + L-alanyl-L-histidine <-> L-alanine + L-histidine  (cytosol)
   Genes: 321956.5.peg.1150 or 321956.5.peg.440

6. Hydrolysis of L-alanyl-L-leucine (ALALEU1c)
   Water + L-alanyl-L-leucine <-> L-alanine + L-leucine  (cytosol)
   Genes: 321956.5.peg.1150 or 321956.5.peg.440

7. Hydrolysis of L-alanyl-L-threonine (ALATHR1c)
   Water + L-alanyl-L-threonine <-> L-alanine + L-threonine  (cytosol)
   Genes: 321956.5.peg.1150 or 321956.5.peg.440

8. Hydrolysis of L-methionyl-L-alanine (METALA1c)
   Water + L-methionyl-L-alanine <-> L-alanine + L-methionine  (cytosol)
   Genes: 321956.5.peg.1150 or 321956.5.peg.440

9. Hydrolysis of Glycyl-L-methionine (GLYMET1c)
   Water + Glycyl-L-methionine <-> Glycine + L-methionine  (cytosol)
   Genes: 321956.5.peg.1150 or 321956.5.peg.440

10. Hydrolysis of Glycyl-L-asparagine (GLYASN1c)
   Water + Glycyl-L-asparagine <-> Glycine + L-asparagine  (cytosol)
   Genes: 321956.5.peg.1150 or 321956.5.peg.440

11. Hydrolysis of Glycyl-L-aspartate (GLYASP1c)
   Water + Glycyl-L-aspartate <-> L-aspartate(1-) + Glycine  (cytosol)
   Genes: 321956.5.peg.1150 or 321956.5.peg.440

12. Hydrolysis of Glycyl-L-glutamine (GLYGLN1c)
   Water + Glycyl-L-glutamine <-> L-glutamine + Glycine  (cytosol)
   Genes: 321956.5.peg.1150 or 321956.5.peg.440

13. Hydrolysis of Glycyl-L-glutamate (GLYGLU1c)
   Water + Glycyl-L-glutamate <-> L-glutamate(1-) + Glycine  (cytosol)
   Genes: 321956.5.peg.1150 or 321956.5.peg.440

14. hydrolysis of Glycylleucine in the small intestine for cellular uptake (GLYLEUHYDROc), EC 3.4.11.2
   Water + Glycylleucine <-> Glycine + L-leucine  (cytosol)
   Genes: 321956.5.peg.1150 or 321956.5.peg.440

15. hydrolysis of glycylphenylalanine (GLYPHEHYc), EC 3.4.11.2, 3.4.13
   Water + Glycylphenylalanine <-> Glycine + L-phenylalanine  (cytosol)
   Genes: 321956.5.peg.1150 or 321956.5.peg.440

16. hydrolysis of Prolylglycine in the small intestine for cellular uptake (GLYPROPRO1c), EC 3.4.13.18
   Water + Glycylproline <-> Glycine + L-proline  (cytosol)
   Genes: 321956.5.peg.1150 or 321956.5.peg.440

17. Hydrolysis of Glycyl-L-tyrosine (GLYTYR1c)
   Water + Glycyl-L-tyrosine <-> Glycine + L-tyrosine  (cytosol)
   Genes: 321956.5.peg.1150 or 321956.5.peg.440

18. Gly-Cys aminopeptidase (AMPTASEGC)
   Water + Gly-Cys -> Glycine + L-cysteine  (cytosol)
   Genes: 321956.5.peg.1150 or 321956.5.peg.440